Reactions with no subsystem in an organism that the file does not name (part 5 of 19)
Subsystem of ecModel (Yeast-Species-GEMs, ec_yHMPu5000034710_Kluyveromyces_dobzhanskii_GEM), a genome-scale metabolic model of an organism that the file does not name. It holds 3459 reactions and 605 genes.

- cardiolipin backbone [mitochondrial membrane] => cardiolipin backbone [cytoplasm]. cardiolipin transport, no gene assigned. NOTES: pseudo-reaction part of the SLIMEr formalism (PR #112); units in mg/gDWh
- cardiolipin (1-16:0, 2-16:1, 3-16:1, 4-16:1) [mitochondrial membrane] => 1.34782 cardiolipin backbone [mitochondrial membrane] + 0.256429 C16:0 chain [cytoplasm] + 0.763239 C16:1 chain [cytoplasm]. cardiolipin (1-16:0, 2-16:1, 3-16:1, 4-16:1) [mitochondrial membrane] SLIME rxn, no gene assigned. NOTES: pseudo-reaction part of the SLIMEr formalism (PR #112); units in mg/gDWh
- cardiolipin (1-16:0, 2-16:1, 3-18:0, 4-16:1) [mitochondrial membrane] => 1.37991 cardiolipin backbone [mitochondrial membrane] + 0.256429 C16:0 chain [cytoplasm] + 0.508826 C16:1 chain [cytoplasm] + 0.284483 C18:0 chain [cytoplasm]. cardiolipin (1-16:0, 2-16:1, 3-18:0, 4-16:1) [mitochondrial membrane] SLIME rxn, no gene assigned. NOTES: pseudo-reaction part of the SLIMEr formalism (PR #112); units in mg/gDWh
- cardiolipin (1-16:0, 2-16:1, 3-18:1, 4-16:1) [mitochondrial membrane] => 1.37587 cardiolipin backbone [mitochondrial membrane] + 0.256429 C16:0 chain [cytoplasm] + 0.508826 C16:1 chain [cytoplasm] + 0.282467 C18:1 chain [cytoplasm]. cardiolipin (1-16:0, 2-16:1, 3-18:1, 4-16:1) [mitochondrial membrane] SLIME rxn, no gene assigned. NOTES: pseudo-reaction part of the SLIMEr formalism (PR #112); units in mg/gDWh
- cardiolipin (1-16:0, 2-16:1, 3-16:0, 4-18:1) [mitochondrial membrane] => 1.37991 cardiolipin backbone [mitochondrial membrane] + 0.512858 C16:0 chain [cytoplasm] + 0.254413 C16:1 chain [cytoplasm] + 0.282467 C18:1 chain [cytoplasm]. cardiolipin (1-16:0, 2-16:1, 3-16:0, 4-18:1) [mitochondrial membrane] SLIME rxn, no gene assigned. NOTES: pseudo-reaction part of the SLIMEr formalism (PR #112); units in mg/gDWh
- cardiolipin (1-16:0, 2-16:1, 3-16:1, 4-18:1) [mitochondrial membrane] => 1.37587 cardiolipin backbone [mitochondrial membrane] + 0.256429 C16:0 chain [cytoplasm] + 0.508826 C16:1 chain [cytoplasm] + 0.282467 C18:1 chain [cytoplasm]. cardiolipin (1-16:0, 2-16:1, 3-16:1, 4-18:1) [mitochondrial membrane] SLIME rxn, no gene assigned. NOTES: pseudo-reaction part of the SLIMEr formalism (PR #112); units in mg/gDWh
- cardiolipin (1-16:1, 2-16:1, 3-16:0, 4-16:1) [mitochondrial membrane] => 1.34984 cardiolipin backbone [mitochondrial membrane] + 0.256429 C16:0 chain [cytoplasm] + 0.763239 C16:1 chain [cytoplasm]. cardiolipin (1-16:1, 2-16:1, 3-16:0, 4-16:1) [mitochondrial membrane] SLIME rxn, no gene assigned. NOTES: pseudo-reaction part of the SLIMEr formalism (PR #112); units in mg/gDWh
- cardiolipin (1-16:1, 2-16:1, 3-16:1, 4-16:1) [mitochondrial membrane] => 1.3458 cardiolipin backbone [mitochondrial membrane] + 1.01765 C16:1 chain [cytoplasm]. cardiolipin (1-16:1, 2-16:1, 3-16:1, 4-16:1) [mitochondrial membrane] SLIME rxn, no gene assigned. NOTES: pseudo-reaction part of the SLIMEr formalism (PR #112); units in mg/gDWh
- cardiolipin (1-16:1, 2-16:1, 3-18:0, 4-16:1) [mitochondrial membrane] => 1.37789 cardiolipin backbone [mitochondrial membrane] + 0.763239 C16:1 chain [cytoplasm] + 0.284483 C18:0 chain [cytoplasm]. cardiolipin (1-16:1, 2-16:1, 3-18:0, 4-16:1) [mitochondrial membrane] SLIME rxn, no gene assigned. NOTES: pseudo-reaction part of the SLIMEr formalism (PR #112); units in mg/gDWh
- cardiolipin (1-16:1, 2-16:1, 3-18:1, 4-16:1) [mitochondrial membrane] => 1.37386 cardiolipin backbone [mitochondrial membrane] + 0.763239 C16:1 chain [cytoplasm] + 0.282467 C18:1 chain [cytoplasm]. cardiolipin (1-16:1, 2-16:1, 3-18:1, 4-16:1) [mitochondrial membrane] SLIME rxn, no gene assigned. NOTES: pseudo-reaction part of the SLIMEr formalism (PR #112); units in mg/gDWh
- cardiolipin (1-16:1, 2-16:1, 3-16:0, 4-18:1) [mitochondrial membrane] => 1.37789 cardiolipin backbone [mitochondrial membrane] + 0.256429 C16:0 chain [cytoplasm] + 0.508826 C16:1 chain [cytoplasm] + 0.282467 C18:1 chain [cytoplasm]. cardiolipin (1-16:1, 2-16:1, 3-16:0, 4-18:1) [mitochondrial membrane] SLIME rxn, no gene assigned. NOTES: pseudo-reaction part of the SLIMEr formalism (PR #112); units in mg/gDWh
- cardiolipin (1-16:1, 2-16:1, 3-16:1, 4-18:1) [mitochondrial membrane] => 1.37386 cardiolipin backbone [mitochondrial membrane] + 0.763239 C16:1 chain [cytoplasm] + 0.282467 C18:1 chain [cytoplasm]. cardiolipin (1-16:1, 2-16:1, 3-16:1, 4-18:1) [mitochondrial membrane] SLIME rxn, no gene assigned. NOTES: pseudo-reaction part of the SLIMEr formalism (PR #112); units in mg/gDWh
- cardiolipin (1-18:0, 2-16:1, 3-16:0, 4-16:1) [mitochondrial membrane] => 1.37991 cardiolipin backbone [mitochondrial membrane] + 0.256429 C16:0 chain [cytoplasm] + 0.508826 C16:1 chain [cytoplasm] + 0.284483 C18:0 chain [cytoplasm]. cardiolipin (1-18:0, 2-16:1, 3-16:0, 4-16:1) [mitochondrial membrane] SLIME rxn, no gene assigned. NOTES: pseudo-reaction part of the SLIMEr formalism (PR #112); units in mg/gDWh
- cardiolipin (1-18:0, 2-16:1, 3-16:1, 4-16:1) [mitochondrial membrane] => 1.37587 cardiolipin backbone [mitochondrial membrane] + 0.763239 C16:1 chain [cytoplasm] + 0.284483 C18:0 chain [cytoplasm]. cardiolipin (1-18:0, 2-16:1, 3-16:1, 4-16:1) [mitochondrial membrane] SLIME rxn, no gene assigned. NOTES: pseudo-reaction part of the SLIMEr formalism (PR #112); units in mg/gDWh
- cardiolipin (1-18:0, 2-16:1, 3-18:0, 4-16:1) [mitochondrial membrane] => 1.40796 cardiolipin backbone [mitochondrial membrane] + 0.508826 C16:1 chain [cytoplasm] + 0.568965 C18:0 chain [cytoplasm]. cardiolipin (1-18:0, 2-16:1, 3-18:0, 4-16:1) [mitochondrial membrane] SLIME rxn, no gene assigned. NOTES: pseudo-reaction part of the SLIMEr formalism (PR #112); units in mg/gDWh
- cardiolipin (1-18:0, 2-16:1, 3-18:1, 4-16:1) [mitochondrial membrane] => 1.40393 cardiolipin backbone [mitochondrial membrane] + 0.508826 C16:1 chain [cytoplasm] + 0.284483 C18:0 chain [cytoplasm] + 0.282467 C18:1 chain [cytoplasm]. cardiolipin (1-18:0, 2-16:1, 3-18:1, 4-16:1) [mitochondrial membrane] SLIME rxn, no gene assigned. NOTES: pseudo-reaction part of the SLIMEr formalism (PR #112); units in mg/gDWh
- cardiolipin (1-18:0, 2-16:1, 3-16:0, 4-18:1) [mitochondrial membrane] => 1.40796 cardiolipin backbone [mitochondrial membrane] + 0.256429 C16:0 chain [cytoplasm] + 0.254413 C16:1 chain [cytoplasm] + 0.284483 C18:0 chain [cytoplasm] + 0.282467 C18:1 chain [cytoplasm]. cardiolipin (1-18:0, 2-16:1, 3-16:0, 4-18:1) [mitochondrial membrane] SLIME rxn, no gene assigned. NOTES: pseudo-reaction part of the SLIMEr formalism (PR #112); units in mg/gDWh
- cardiolipin (1-18:0, 2-16:1, 3-16:1, 4-18:1) [mitochondrial membrane] => 1.40393 cardiolipin backbone [mitochondrial membrane] + 0.508826 C16:1 chain [cytoplasm] + 0.284483 C18:0 chain [cytoplasm] + 0.282467 C18:1 chain [cytoplasm]. cardiolipin (1-18:0, 2-16:1, 3-16:1, 4-18:1) [mitochondrial membrane] SLIME rxn, no gene assigned. NOTES: pseudo-reaction part of the SLIMEr formalism (PR #112); units in mg/gDWh
- cardiolipin (1-18:1, 2-16:1, 3-16:0, 4-16:1) [mitochondrial membrane] => 1.37789 cardiolipin backbone [mitochondrial membrane] + 0.256429 C16:0 chain [cytoplasm] + 0.508826 C16:1 chain [cytoplasm] + 0.282467 C18:1 chain [cytoplasm]. cardiolipin (1-18:1, 2-16:1, 3-16:0, 4-16:1) [mitochondrial membrane] SLIME rxn, no gene assigned. NOTES: pseudo-reaction part of the SLIMEr formalism (PR #112); units in mg/gDWh
- cardiolipin (1-18:1, 2-16:1, 3-16:1, 4-16:1) [mitochondrial membrane] => 1.37386 cardiolipin backbone [mitochondrial membrane] + 0.763239 C16:1 chain [cytoplasm] + 0.282467 C18:1 chain [cytoplasm]. cardiolipin (1-18:1, 2-16:1, 3-16:1, 4-16:1) [mitochondrial membrane] SLIME rxn, no gene assigned. NOTES: pseudo-reaction part of the SLIMEr formalism (PR #112); units in mg/gDWh
- cardiolipin (1-18:1, 2-16:1, 3-18:0, 4-16:1) [mitochondrial membrane] => 1.40594 cardiolipin backbone [mitochondrial membrane] + 0.508826 C16:1 chain [cytoplasm] + 0.284483 C18:0 chain [cytoplasm] + 0.282467 C18:1 chain [cytoplasm]. cardiolipin (1-18:1, 2-16:1, 3-18:0, 4-16:1) [mitochondrial membrane] SLIME rxn, no gene assigned. NOTES: pseudo-reaction part of the SLIMEr formalism (PR #112); units in mg/gDWh
- cardiolipin (1-18:1, 2-16:1, 3-18:1, 4-16:1) [mitochondrial membrane] => 1.40191 cardiolipin backbone [mitochondrial membrane] + 0.508826 C16:1 chain [cytoplasm] + 0.564934 C18:1 chain [cytoplasm]. cardiolipin (1-18:1, 2-16:1, 3-18:1, 4-16:1) [mitochondrial membrane] SLIME rxn, no gene assigned. NOTES: pseudo-reaction part of the SLIMEr formalism (PR #112); units in mg/gDWh
- cardiolipin (1-18:1, 2-16:1, 3-16:0, 4-18:1) [mitochondrial membrane] => 1.40594 cardiolipin backbone [mitochondrial membrane] + 0.256429 C16:0 chain [cytoplasm] + 0.254413 C16:1 chain [cytoplasm] + 0.564934 C18:1 chain [cytoplasm]. cardiolipin (1-18:1, 2-16:1, 3-16:0, 4-18:1) [mitochondrial membrane] SLIME rxn, no gene assigned. NOTES: pseudo-reaction part of the SLIMEr formalism (PR #112); units in mg/gDWh
- cardiolipin (1-18:1, 2-16:1, 3-16:1, 4-18:1) [mitochondrial membrane] => 1.40191 cardiolipin backbone [mitochondrial membrane] + 0.508826 C16:1 chain [cytoplasm] + 0.564934 C18:1 chain [cytoplasm]. cardiolipin (1-18:1, 2-16:1, 3-16:1, 4-18:1) [mitochondrial membrane] SLIME rxn, no gene assigned. NOTES: pseudo-reaction part of the SLIMEr formalism (PR #112); units in mg/gDWh
- cardiolipin (1-16:0, 2-18:1, 3-16:0, 4-16:1) [mitochondrial membrane] => 1.37991 cardiolipin backbone [mitochondrial membrane] + 0.512858 C16:0 chain [cytoplasm] + 0.254413 C16:1 chain [cytoplasm] + 0.282467 C18:1 chain [cytoplasm]. cardiolipin (1-16:0, 2-18:1, 3-16:0, 4-16:1) [mitochondrial membrane] SLIME rxn, no gene assigned. NOTES: pseudo-reaction part of the SLIMEr formalism (PR #112); units in mg/gDWh
- cardiolipin (1-16:0, 2-18:1, 3-16:1, 4-16:1) [mitochondrial membrane] => 1.37587 cardiolipin backbone [mitochondrial membrane] + 0.256429 C16:0 chain [cytoplasm] + 0.508826 C16:1 chain [cytoplasm] + 0.282467 C18:1 chain [cytoplasm]. cardiolipin (1-16:0, 2-18:1, 3-16:1, 4-16:1) [mitochondrial membrane] SLIME rxn, no gene assigned. NOTES: pseudo-reaction part of the SLIMEr formalism (PR #112); units in mg/gDWh
- cardiolipin (1-16:0, 2-18:1, 3-18:0, 4-16:1) [mitochondrial membrane] => 1.40796 cardiolipin backbone [mitochondrial membrane] + 0.256429 C16:0 chain [cytoplasm] + 0.254413 C16:1 chain [cytoplasm] + 0.284483 C18:0 chain [cytoplasm] + 0.282467 C18:1 chain [cytoplasm]. cardiolipin (1-16:0, 2-18:1, 3-18:0, 4-16:1) [mitochondrial membrane] SLIME rxn, no gene assigned. NOTES: pseudo-reaction part of the SLIMEr formalism (PR #112); units in mg/gDWh
- cardiolipin (1-16:0, 2-18:1, 3-18:1, 4-16:1) [mitochondrial membrane] => 1.40393 cardiolipin backbone [mitochondrial membrane] + 0.256429 C16:0 chain [cytoplasm] + 0.254413 C16:1 chain [cytoplasm] + 0.564934 C18:1 chain [cytoplasm]. cardiolipin (1-16:0, 2-18:1, 3-18:1, 4-16:1) [mitochondrial membrane] SLIME rxn, no gene assigned. NOTES: pseudo-reaction part of the SLIMEr formalism (PR #112); units in mg/gDWh
- cardiolipin (1-16:0, 2-18:1, 3-16:0, 4-18:1) [mitochondrial membrane] => 1.40796 cardiolipin backbone [mitochondrial membrane] + 0.512858 C16:0 chain [cytoplasm] + 0.564934 C18:1 chain [cytoplasm]. cardiolipin (1-16:0, 2-18:1, 3-16:0, 4-18:1) [mitochondrial membrane] SLIME rxn, no gene assigned. NOTES: pseudo-reaction part of the SLIMEr formalism (PR #112); units in mg/gDWh
- cardiolipin (1-16:0, 2-18:1, 3-16:1, 4-18:1) [mitochondrial membrane] => 1.40393 cardiolipin backbone [mitochondrial membrane] + 0.256429 C16:0 chain [cytoplasm] + 0.254413 C16:1 chain [cytoplasm] + 0.564934 C18:1 chain [cytoplasm]. cardiolipin (1-16:0, 2-18:1, 3-16:1, 4-18:1) [mitochondrial membrane] SLIME rxn, no gene assigned. NOTES: pseudo-reaction part of the SLIMEr formalism (PR #112); units in mg/gDWh
- cardiolipin (1-16:1, 2-18:1, 3-16:0, 4-16:1) [mitochondrial membrane] => 1.37789 cardiolipin backbone [mitochondrial membrane] + 0.256429 C16:0 chain [cytoplasm] + 0.508826 C16:1 chain [cytoplasm] + 0.282467 C18:1 chain [cytoplasm]. cardiolipin (1-16:1, 2-18:1, 3-16:0, 4-16:1) [mitochondrial membrane] SLIME rxn, no gene assigned. NOTES: pseudo-reaction part of the SLIMEr formalism (PR #112); units in mg/gDWh
- cardiolipin (1-16:1, 2-18:1, 3-16:1, 4-16:1) [mitochondrial membrane] => 1.37386 cardiolipin backbone [mitochondrial membrane] + 0.763239 C16:1 chain [cytoplasm] + 0.282467 C18:1 chain [cytoplasm]. cardiolipin (1-16:1, 2-18:1, 3-16:1, 4-16:1) [mitochondrial membrane] SLIME rxn, no gene assigned. NOTES: pseudo-reaction part of the SLIMEr formalism (PR #112); units in mg/gDWh
- cardiolipin (1-16:1, 2-18:1, 3-18:0, 4-16:1) [mitochondrial membrane] => 1.40594 cardiolipin backbone [mitochondrial membrane] + 0.508826 C16:1 chain [cytoplasm] + 0.284483 C18:0 chain [cytoplasm] + 0.282467 C18:1 chain [cytoplasm]. cardiolipin (1-16:1, 2-18:1, 3-18:0, 4-16:1) [mitochondrial membrane] SLIME rxn, no gene assigned. NOTES: pseudo-reaction part of the SLIMEr formalism (PR #112); units in mg/gDWh
- cardiolipin (1-16:1, 2-18:1, 3-18:1, 4-16:1) [mitochondrial membrane] => 1.40191 cardiolipin backbone [mitochondrial membrane] + 0.508826 C16:1 chain [cytoplasm] + 0.564934 C18:1 chain [cytoplasm]. cardiolipin (1-16:1, 2-18:1, 3-18:1, 4-16:1) [mitochondrial membrane] SLIME rxn, no gene assigned. NOTES: pseudo-reaction part of the SLIMEr formalism (PR #112); units in mg/gDWh
- cardiolipin (1-16:1, 2-18:1, 3-16:0, 4-18:1) [mitochondrial membrane] => 1.40594 cardiolipin backbone [mitochondrial membrane] + 0.256429 C16:0 chain [cytoplasm] + 0.254413 C16:1 chain [cytoplasm] + 0.564934 C18:1 chain [cytoplasm]. cardiolipin (1-16:1, 2-18:1, 3-16:0, 4-18:1) [mitochondrial membrane] SLIME rxn, no gene assigned. NOTES: pseudo-reaction part of the SLIMEr formalism (PR #112); units in mg/gDWh
- cardiolipin (1-16:1, 2-18:1, 3-16:1, 4-18:1) [mitochondrial membrane] => 1.40191 cardiolipin backbone [mitochondrial membrane] + 0.508826 C16:1 chain [cytoplasm] + 0.564934 C18:1 chain [cytoplasm]. cardiolipin (1-16:1, 2-18:1, 3-16:1, 4-18:1) [mitochondrial membrane] SLIME rxn, no gene assigned. NOTES: pseudo-reaction part of the SLIMEr formalism (PR #112); units in mg/gDWh
- cardiolipin (1-18:1, 2-18:1, 3-16:0, 4-16:1) [mitochondrial membrane] => 1.40594 cardiolipin backbone [mitochondrial membrane] + 0.256429 C16:0 chain [cytoplasm] + 0.254413 C16:1 chain [cytoplasm] + 0.564934 C18:1 chain [cytoplasm]. cardiolipin (1-18:1, 2-18:1, 3-16:0, 4-16:1) [mitochondrial membrane] SLIME rxn, no gene assigned. NOTES: pseudo-reaction part of the SLIMEr formalism (PR #112); units in mg/gDWh
- cardiolipin (1-18:1, 2-18:1, 3-16:1, 4-16:1) [mitochondrial membrane] => 1.40191 cardiolipin backbone [mitochondrial membrane] + 0.508826 C16:1 chain [cytoplasm] + 0.564934 C18:1 chain [cytoplasm]. cardiolipin (1-18:1, 2-18:1, 3-16:1, 4-16:1) [mitochondrial membrane] SLIME rxn, no gene assigned. NOTES: pseudo-reaction part of the SLIMEr formalism (PR #112); units in mg/gDWh
- cardiolipin (1-18:1, 2-18:1, 3-18:0, 4-16:1) [mitochondrial membrane] => 1.434 cardiolipin backbone [mitochondrial membrane] + 0.254413 C16:1 chain [cytoplasm] + 0.284483 C18:0 chain [cytoplasm] + 0.564934 C18:1 chain [cytoplasm]. cardiolipin (1-18:1, 2-18:1, 3-18:0, 4-16:1) [mitochondrial membrane] SLIME rxn, no gene assigned. NOTES: pseudo-reaction part of the SLIMEr formalism (PR #112); units in mg/gDWh
- cardiolipin (1-18:1, 2-18:1, 3-18:1, 4-16:1) [mitochondrial membrane] => 1.42997 cardiolipin backbone [mitochondrial membrane] + 0.254413 C16:1 chain [cytoplasm] + 0.8474 C18:1 chain [cytoplasm]. cardiolipin (1-18:1, 2-18:1, 3-18:1, 4-16:1) [mitochondrial membrane] SLIME rxn, no gene assigned. NOTES: pseudo-reaction part of the SLIMEr formalism (PR #112); units in mg/gDWh
- cardiolipin (1-18:1, 2-18:1, 3-16:0, 4-18:1) [mitochondrial membrane] => 1.434 cardiolipin backbone [mitochondrial membrane] + 0.256429 C16:0 chain [cytoplasm] + 0.8474 C18:1 chain [cytoplasm]. cardiolipin (1-18:1, 2-18:1, 3-16:0, 4-18:1) [mitochondrial membrane] SLIME rxn, no gene assigned. NOTES: pseudo-reaction part of the SLIMEr formalism (PR #112); units in mg/gDWh
- cardiolipin (1-18:1, 2-18:1, 3-16:1, 4-18:1) [mitochondrial membrane] => 1.42997 cardiolipin backbone [mitochondrial membrane] + 0.254413 C16:1 chain [cytoplasm] + 0.8474 C18:1 chain [cytoplasm]. cardiolipin (1-18:1, 2-18:1, 3-16:1, 4-18:1) [mitochondrial membrane] SLIME rxn, no gene assigned. NOTES: pseudo-reaction part of the SLIMEr formalism (PR #112); units in mg/gDWh
- cardiolipin (1-16:0, 2-16:1, 3-18:1, 4-18:1) [mitochondrial membrane] => 1.40393 cardiolipin backbone [mitochondrial membrane] + 0.256429 C16:0 chain [cytoplasm] + 0.254413 C16:1 chain [cytoplasm] + 0.564934 C18:1 chain [cytoplasm]. cardiolipin (1-16:0, 2-16:1, 3-18:1, 4-18:1) [mitochondrial membrane] SLIME rxn, no gene assigned. NOTES: pseudo-reaction part of the SLIMEr formalism (PR #112); units in mg/gDWh
- cardiolipin (1-16:1, 2-16:1, 3-18:1, 4-18:1) [mitochondrial membrane] => 1.40191 cardiolipin backbone [mitochondrial membrane] + 0.508826 C16:1 chain [cytoplasm] + 0.564934 C18:1 chain [cytoplasm]. cardiolipin (1-16:1, 2-16:1, 3-18:1, 4-18:1) [mitochondrial membrane] SLIME rxn, no gene assigned. NOTES: pseudo-reaction part of the SLIMEr formalism (PR #112); units in mg/gDWh
- cardiolipin (1-18:0, 2-16:1, 3-18:1, 4-18:1) [mitochondrial membrane] => 1.43198 cardiolipin backbone [mitochondrial membrane] + 0.254413 C16:1 chain [cytoplasm] + 0.284483 C18:0 chain [cytoplasm] + 0.564934 C18:1 chain [cytoplasm]. cardiolipin (1-18:0, 2-16:1, 3-18:1, 4-18:1) [mitochondrial membrane] SLIME rxn, no gene assigned. NOTES: pseudo-reaction part of the SLIMEr formalism (PR #112); units in mg/gDWh
- cardiolipin (1-18:1, 2-16:1, 3-18:1, 4-18:1) [mitochondrial membrane] => 1.42997 cardiolipin backbone [mitochondrial membrane] + 0.254413 C16:1 chain [cytoplasm] + 0.8474 C18:1 chain [cytoplasm]. cardiolipin (1-18:1, 2-16:1, 3-18:1, 4-18:1) [mitochondrial membrane] SLIME rxn, no gene assigned. NOTES: pseudo-reaction part of the SLIMEr formalism (PR #112); units in mg/gDWh
- cardiolipin (1-16:0, 2-18:1, 3-18:1, 4-18:1) [mitochondrial membrane] => 1.43198 cardiolipin backbone [mitochondrial membrane] + 0.256429 C16:0 chain [cytoplasm] + 0.8474 C18:1 chain [cytoplasm]. cardiolipin (1-16:0, 2-18:1, 3-18:1, 4-18:1) [mitochondrial membrane] SLIME rxn, no gene assigned. NOTES: pseudo-reaction part of the SLIMEr formalism (PR #112); units in mg/gDWh
- cardiolipin (1-16:1, 2-18:1, 3-18:1, 4-18:1) [mitochondrial membrane] => 1.42997 cardiolipin backbone [mitochondrial membrane] + 0.254413 C16:1 chain [cytoplasm] + 0.8474 C18:1 chain [cytoplasm]. cardiolipin (1-16:1, 2-18:1, 3-18:1, 4-18:1) [mitochondrial membrane] SLIME rxn, no gene assigned. NOTES: pseudo-reaction part of the SLIMEr formalism (PR #112); units in mg/gDWh
- ATP + alpha-D-Galactose => ADP + alpha-D-galactose 1-phosphate + H+ in the cytoplasm. ATP:alpha-D-galactose 1-phosphotransferase, encoded by A0A0A8L9G4_9SACH. NOTES: added after new annotation (PR #142)
- ATP [cytoplasm] + H2O [cytoplasm] + sodium [cytoplasm] => ADP [cytoplasm] + H+ [cytoplasm] + phosphate [cytoplasm] + sodium [extracellular]. Sodium transport ATPase 5 (EC 3.6.3.7), encoded by A0A0A8LDE7_9SACH. NOTES: added after new annotation (PR #142)
- NADH + 2 oxygen + 2 nitric oxide => H+ + NAD + 2 nitrate in the cytoplasm. nitric oxide, NADPH2:oxygen oxidoreductase (EC 1.14.12.17), encoded by A0A0A8KYX2_9SACH. NOTES: added after new annotation (PR #142)
- nitrate [cytoplasm] => nitrate [extracellular]. nitrate transport via diffusion (extracellular to periplasm), no gene assigned. NOTES: added after Gapfilling;
- nitrate [extracellular] => nitrate [cytoplasm]. nitrate transport via diffusion (extracellular to periplasm) (reversible), no gene assigned. NOTES: added after Gapfilling;
- NADPH + 2 oxygen + 2 nitric oxide => H+ + NADP(+) + 2 nitrate in the cytoplasm. Flavohemoprotein (EC 1.14.12.17) (Flavohemoglobin) (Hemoglobin-like protein) (Nitric oxide dioxygenase) (NO oxygenase) (NOD), encoded by A0A0A8KYX2_9SACH. NOTES: added after new annotation (PR #142)
- ATP + H+ + (R)-Lipoate => diphosphate + Lipoyl-AMP in the cytoplasm. Putative lipoate-protein ligase A (EC 6.3.1.20) (Altered inheritance rate of mitochondria protein 22), encoded by A0A0A8L8F2_9SACH. NOTES: added after new annotation (PR #142)
- ATP + (R)-Lipoate + Apoprotein => AMP + diphosphate + Protein N6-(lipoyl)lysine in the cytoplasm. [lipoyl-carrier protein]-L-lysine:lipoate ligase (AMP-forming) (EC 6.3.1.20), encoded by A0A0A8L8F2_9SACH. NOTES: added after new annotation (PR #142)
- ammonium + ATP + Peptide diphthine => AMP + diphosphate + H+ + Peptide diphthamide in the cytoplasm. diphthine:ammonia ligase (AMP-forming) (EC 6.3.1.14), encoded by A0A0A8L728_9SACH. NOTES: added after new annotation (PR #142)
- ATP + beta-D-Fructose 6-phosphate => ADP + beta-D-fructose 2,6-bisphosphate + H+ in the cytoplasm. ATP:D-fructose-6-phosphate 2-phosphotransferase (EC 2.7.1.105, 3.1.3.46), encoded by A0A0A8L0B2_9SACH. NOTES: added after new annotation (PR #142)
- H2O + 1-oleoyl-sn-glycerol => glycerol + H+ + oleate in the cytoplasm. Putative esterase YMR210W (EC 3.1.1.-), encoded by A0A0A8L3Q6_9SACH. NOTES: added after new annotation (PR #142)
- glycerol [cytoplasm] => glycerol [extracellular]. glycerol transport via channel, encoded by A0A0A8L7A3_9SACH.
- glycerol [extracellular] + H+ [extracellular] => glycerol [cytoplasm] + H+ [cytoplasm]. glycerol transport, encoded by A0A0A8LDN2_9SACH or A0A0A8L9R5_9SACH.
- glycerol [cytoplasm] => glycerol [lipid particle]. glycerol transport, lipid particle-cytoplasm (reversible), no gene assigned.
- glycerol [lipid particle] => glycerol [cytoplasm]. glycerol transport, lipid particle-cytoplasm, no gene assigned.
- oleate => 0.281459 fatty acid backbone + 0.282467 C18:1 chain in the cytoplasm. oleate [cytoplasm] SLIME rxn, no gene assigned. NOTES: pseudo-reaction part of the SLIMEr formalism (PR #112); units in mg/gDWh
- 0.0069103 1-phosphatidyl-1D-myo-inositol backbone + 0.0265829 ergosterol + 0.0068058 ergosterol ester backbone + 0.0014801 fatty acid backbone + 0.0059508 phosphatidyl-L-serine backbone + 0.025783 phosphatidylcholine backbone + 0.0069293 phosphatidylethanolamine backbone + 0.0068571 triglyceride backbone => lipid backbone in the cytoplasm. lipid backbone pseudoreaction, no gene assigned. NOTES: pseudo-reaction part of the SLIMEr formalism (PR #112); units in mg/gDWh
- oleate [cytoplasm] => oleate [peroxisome]. octadecenoate (n-C18:1) transport, cytoplasm-peroxisome, encoded by A0A0A8L1L2_9SACH and A0A0A8LAC6_9SACH.
- oleate [peroxisome] => oleate [cytoplasm]. octadecenoate (n-C18:1) transport, cytoplasm-peroxisome (reversible), encoded by A0A0A8L1L2_9SACH and A0A0A8LAC6_9SACH.
- oleate [cytoplasm] => oleate [endoplasmic reticulum membrane]. oleate transport, cytoplasm-ER membrane, no gene assigned.
- oleate [endoplasmic reticulum membrane] => oleate [cytoplasm]. oleate transport, cytoplasm-ER membrane (reversible), no gene assigned.
- oleate [cytoplasm] => oleate [lipid particle]. octadecenoate (n-C18:1) transport, cytoplasm-lipid particle, no gene assigned.
- oleate [lipid particle] => oleate [cytoplasm]. octadecenoate (n-C18:1) transport, cytoplasm-lipid particle (reversible), no gene assigned.
- oleate [cytoplasm] => oleate [mitochondrion]. oleate transport, no gene assigned. NOTES: added after Gapfilling (PR #185); MNXR99110
- oleate [mitochondrion] => oleate [cytoplasm]. oleate transport (reversible), no gene assigned. NOTES: added after Gapfilling (PR #185); MNXR99110
- oleate [cytoplasm] => oleate [extracellular]. octadecenoate (n-C18:1) transport (reversible), no gene assigned.
- oleate [extracellular] => oleate [cytoplasm]. octadecenoate (n-C18:1) transport, no gene assigned.
- oleate [cytoplasm] => oleate [cell envelope]. oleate transport, cell envelope-cytoplasm (reversible), no gene assigned.
- oleate [cell envelope] => oleate [cytoplasm]. oleate transport, cell envelope-cytoplasm, no gene assigned.
- S-sulfanyl-[L-cysteine desulfurase] + [disordered-form [Fe-S] cluster scaffold protein] => S-sulfanyl-[cysteine desulfurase]-[disordered-form scaffold protein] complex in the mitochondrion. Iron sulfur cluster assembly protein 2, mitochondrial (Iron sulfur cluster scaffold protein 2), encoded by A0A0A8L5T6_9SACH. NOTES: added after new annotation (PR #142)
- H2O + alpha-maltotriose => D-glucose + maltose in the extracellular. Maltodextrin glucosidase (maltotriose) (EC 3.2.1.20), no gene assigned. NOTES: added after the Biolog update (PR #149); seed:rxn05746;alpha-maltotriose_C Source
- H+ [extracellular] + maltose [extracellular] => H+ [cytoplasm] + maltose [cytoplasm]. maltose transport, encoded by A0A0A8LDX5_9SACH or A0A0A8LDX5_9SACH or A0A0A8LDX5_9SACH.
- 2 H+ [extracellular] + diphosphate [extracellular] => diphosphate [cytoplasm] + 2 H+ [cytoplasm]. Pyrophosphate transport in via proton symport, no gene assigned. NOTES: added after the Biolog update (PR #149); seed:rxn11395;diphosphate_P Source
- H+ [extracellular] + AMP [extracellular] => AMP [cytoplasm] + H+ [cytoplasm]. AMP transport in/out via proton symport, no gene assigned. NOTES: added after the Biolog update (PR #149); seed:rxn05497;AMP_P Source
- H+ [extracellular] + CMP [extracellular] => CMP [cytoplasm] + H+ [cytoplasm]. CMP transport in/out via proton symport, no gene assigned. NOTES: added after the Biolog update (PR #149); seed:rxn05525;CMP_P Source
- H+ + phenylacetic acid => 4-hydroxyphenyl acetate in the cytoplasm. R06790, no gene assigned. NOTES: metabolites observed in metabolomics data (PR #156)
- 3-methyl-2-oxobutanoate => 3-hydroxy-3-methyl-2-oxobutanoate in the cytoplasm. Dihydroxy-acid dehydratase, mitochondrial, no gene assigned. NOTES: metabolites observed in metabolomics data (PR #156)
- NADPH + 2-acetyllactic acid => H+ + NADP(+) + 3-hydroxy-3-methyl-2-oxobutanoate in the cytoplasm. Ketol-acid reductoisomerase, mitochondrial, no gene assigned. NOTES: metabolites observed in metabolomics data (PR #156)
- phosphate [cytoplasm] => phosphate [Golgi]. phosphate transport, no gene assigned. NOTES: added after Gapfilling (PR #185); MNXR102871
- UDP [cytoplasm] => UDP [Golgi]. UDP transport, no gene assigned. NOTES: added after Gapfilling (PR #185); MNXR105076
- UDP [cytoplasm] => UDP [nucleus]. UDP transport, no gene assigned. NOTES: added after Gapfilling (PR #185); MNXR105076
- ATP [cytoplasm] + ADP [vacuole] => ADP [cytoplasm] + ATP [vacuole]. ATP transport (EC 2.7.4.6), no gene assigned. NOTES: added after Gapfilling (PR #185); MNXR96123
- ATP [cytoplasm] + ADP [endoplasmic reticulum membrane] => ADP [cytoplasm] + ATP [endoplasmic reticulum membrane]. ATP transport (EC 2.7.4.6), no gene assigned. NOTES: added after Gapfilling (PR #185); MNXR96123
- H2O + agmatine => putrescine + urea in the cytoplasm. Agmatine amidinohydrolase (EC 3.5.3.11), encoded by A0A0A8LBB0_9SACH or A0A0A8LE03_9SACH.
- putrescine [cytoplasm] => putrescine [extracellular]. putrescine excretion, encoded by A0A0A8L133_9SACH. Closed in the default model.
- H+ [cytoplasm] + putrescine [extracellular] => H+ [extracellular] + putrescine [cytoplasm]. putrescine transport, encoded by A0A0A8LD74_9SACH.
- H+ [vacuole] + putrescine [cytoplasm] => H+ [cytoplasm] + putrescine [vacuole]. putrescine transport, encoded by A0A0A8LD74_9SACH.
- H+ [cytoplasm] + putrescine [vacuole] => H+ [vacuole] + putrescine [cytoplasm]. putrescine transport (reversible), encoded by A0A0A8LD74_9SACH.
- H+ [extracellular] + putrescine [cytoplasm] => H+ [cytoplasm] + putrescine [extracellular]. putrescine transport (reversible), encoded by A0A0A8LD74_9SACH.
- 2 H+ [cytoplasm] + urea [cytoplasm] => 2 H+ [extracellular] + urea [extracellular]. urea transport (reversible), encoded by A0A0A8L5D6_9SACH.
- 2 H+ [extracellular] + urea [extracellular] => 2 H+ [cytoplasm] + urea [cytoplasm]. urea transport, encoded by A0A0A8L5D6_9SACH.
- H2O + estrone 3-sulfate => H+ + sulphate + estrone in the cytoplasm. Estrone 3-sulfate sulfohydrolase (EC 3.1.6.1, 3.1.6.2), encoded by A0A0A8LB54_9SACH.
- H2O + oxygen + sarcosine => formaldehyde + hydrogen peroxide + L-glycine in the cytoplasm. sarcosine:oxygen oxidoreductase (demethylating) (EC 1.5.3.1), encoded by A0A0A8L8L5_9SACH.
- H2O + oxygen + D-aspartate => ammonium + hydrogen peroxide + oxaloacetate in the cytoplasm. D-Aspartate:oxygen oxidoreductase (deaminating) (EC 1.4.3.1, 1.4.3.15), encoded by A0A0A8L8H6_9SACH.
- 4-guanidinobutanoic acid + H2O => gamma-aminobutyrate + urea in the cytoplasm. 4-Guanidinobutanoate amidinohydrolase (EC 3.5.3.7), encoded by A0A0A8LBB0_9SACH or A0A0A8LE03_9SACH.
- ATP [cytoplasm] + glutathione [extracellular] + H2O [cytoplasm] => ADP [cytoplasm] + glutathione [cytoplasm] + H+ [cytoplasm] + phosphate [cytoplasm]. MNXR100447, encoded by A0A0A8LCX5_9SACH.
- oxygen + 3-dimethylallyl-4-hydroxyphenylpyruvate => CO2 + 3-Dimethylallyl-4-hydroxymandelic acid in the cytoplasm. R06758, encoded by A0A0A8LCT9_9SACH.
- FADH2 + acryloyl-CoA => FAD + H+ + propionyl-CoA in the cytoplasm. MNXR103101 (EC 1.14.13.7), encoded by A0A0A8L9J8_9SACH.
- Nitrite [extracellular] => Nitrite [cytoplasm]. nitrite transport via diffusion (extracellular to periplasm), no gene assigned. NOTES: added after Gapfilling;
- ADP [mitochondrion] + ATP [cytoplasm] => ADP [cytoplasm] + ATP [mitochondrion]. ADP/ATP transporter (reversible), encoded by A0A0A8L0J4_9SACH.
- ammonium [cytoplasm] => ammonium [extracellular]. ammonia transport (reversible), encoded by A0A0A8L7X9_9SACH or A0A0A8L0E1_9SACH or A0A0A8L5W2_9SACH.
- H+ [cytoplasm] + phosphate [cytoplasm] => H+ [extracellular] + phosphate [extracellular]. phosphate transport (reversible), encoded by A0A0A8L2Y2_9SACH or A0A0A8L1S9_9SACH or A0A0A8L9B2_9SACH or A0A0A8L9K6_9SACH.
- H+ [cytoplasm] + sodium [extracellular] => H+ [extracellular] + sodium [cytoplasm]. sodium proton antiporter (reversible), encoded by A0A0A8L1T2_9SACH or A0A0A8L6W4_9SACH.
- H2O [cytoplasm] => H2O [extracellular]. water diffusion (reversible), encoded by A0A0A8L2P6_9SACH.
- ADP [nucleus] => ADP [cytoplasm]. ADP transport (reversible), no gene assigned.
- ADP [endoplasmic reticulum] => ADP [cytoplasm]. ADP transport (reversible), no gene assigned.
- AMP [cytoplasm] => AMP [nucleus]. AMP transport (reversible), no gene assigned.
- ATP [nucleus] => ATP [cytoplasm]. ATP diffusion (reversible), no gene assigned.
- ATP [endoplasmic reticulum] => ATP [cytoplasm]. ATP transport (reversible), no gene assigned.
- CO2 [endoplasmic reticulum] => CO2 [cytoplasm]. CO2 transport (reversible), no gene assigned.
- CO2 [cytoplasm] => CO2 [nucleus]. CO2 transport (reversible), no gene assigned.
- CO2 [peroxisome] => CO2 [cytoplasm]. CO2 transport (reversible), no gene assigned.
- CO2 [mitochondrion] => CO2 [cytoplasm]. CO2 transport (reversible), no gene assigned.
- CO2 [extracellular] => CO2 [cytoplasm]. CO2 transport (reversible), no gene assigned.
- CoA [endoplasmic reticulum] => CoA [cytoplasm]. coenzyme A transport (reversible), no gene assigned.
- CoA [nucleus] => CoA [cytoplasm]. coenzyme A transport (reversible), no gene assigned.
- CoA [cytoplasm] => CoA [peroxisome]. coenzyme A transport (reversible), no gene assigned.
- diphosphate [peroxisome] => diphosphate [cytoplasm]. diphosphate transport (reversible), no gene assigned.
- GDP [cytoplasm] => GDP [Golgi]. GDP transport (reversible), no gene assigned.
- GDP [nucleus] => GDP [cytoplasm]. GDP transport (reversible), no gene assigned.
- H+ [endoplasmic reticulum] => H+ [cytoplasm]. H+ diffusion (reversible), no gene assigned.
- H+ [Golgi] => H+ [cytoplasm]. H+ diffusion (reversible), no gene assigned.
- H+ [lipid particle] => H+ [cytoplasm]. H+ diffusion (reversible), no gene assigned.
- H+ [nucleus] => H+ [cytoplasm]. H+ diffusion (reversible), no gene assigned.
- H+ [peroxisome] => H+ [cytoplasm]. H+ diffusion (reversible), no gene assigned.
- H+ [vacuole] => H+ [cytoplasm]. H+ diffusion (reversible), no gene assigned.
- hydrogen peroxide [nucleus] => hydrogen peroxide [cytoplasm]. hydrogen peroxide transport (reversible), no gene assigned.
- NADPH [endoplasmic reticulum] => NADPH [cytoplasm]. NADPH transport (reversible), no gene assigned.
- ammonium [mitochondrion] => ammonium [cytoplasm]. NH3 transport (reversible), no gene assigned.
- oxygen [endoplasmic reticulum] => oxygen [cytoplasm]. O2 transport (reversible), no gene assigned.
- oxygen [mitochondrion] => oxygen [cytoplasm]. O2 transport (reversible), no gene assigned.
- oxygen [cytoplasm] => oxygen [extracellular]. O2 transport (reversible), no gene assigned.
- oxygen [peroxisome] => oxygen [cytoplasm]. O2 transport (reversible), no gene assigned.
- phosphate [vacuole] => phosphate [cytoplasm]. phosphate transport (reversible), encoded by A0A0A8L1S9_9SACH or A0A0A8L9K6_9SACH.
- diphosphate [mitochondrion] => diphosphate [cytoplasm]. pyrophosphate transport (reversible), no gene assigned.
- H2O [endoplasmic reticulum] => H2O [cytoplasm]. water diffusion (reversible), encoded by A0A0A8L2P6_9SACH.
- H2O [Golgi] => H2O [cytoplasm]. water diffusion (reversible), no gene assigned.
- H2O [mitochondrion] => H2O [cytoplasm]. water diffusion (reversible), no gene assigned.
- H2O [nucleus] => H2O [cytoplasm]. water diffusion (reversible), no gene assigned.
- H2O [peroxisome] => H2O [cytoplasm]. water diffusion (reversible), no gene assigned.
- H2O [vacuole] => H2O [cytoplasm]. water diffusion (reversible), no gene assigned.
- CoA [lipid particle] => CoA [cytoplasm]. coenzyme A: cytoplasm to LP (reversible), no gene assigned.
- H+ [endoplasmic reticulum membrane] => H+ [cytoplasm]. H+ transport, cytoplasm-ER membrane (reversible), no gene assigned.
- H2O [endoplasmic reticulum membrane] => H2O [cytoplasm]. H2O transport, cytoplasm-ER membrane (reversible), encoded by A0A0A8L2P6_9SACH.
- CO2 [endoplasmic reticulum membrane] => CO2 [cytoplasm]. CO2 transport, cytoplasm-ER membrane (reversible), no gene assigned.
- CoA [endoplasmic reticulum membrane] => CoA [cytoplasm]. coenzyme A transport, cytoplasm-ER membrane (reversible), no gene assigned.
- NADPH [endoplasmic reticulum membrane] => NADPH [cytoplasm]. NADPH transport, cytoplasm-ER membrane (reversible), no gene assigned.
- oxygen [endoplasmic reticulum membrane] => oxygen [cytoplasm]. O2 transport, cytoplasm-ER membrane (reversible), no gene assigned.
- NADH [endoplasmic reticulum membrane] => NADH [cytoplasm]. NADH transport, cytoplasm-ER membrane (reversible), no gene assigned.
- NAD [endoplasmic reticulum membrane] => NAD [cytoplasm]. NAD transport, cytoplasm-ER membrane (reversible), no gene assigned.
- diphosphate [endoplasmic reticulum membrane] => diphosphate [cytoplasm]. diphosphate transport, cytoplasm-ER membrane (reversible), no gene assigned.
- phosphate [endoplasmic reticulum membrane] => phosphate [cytoplasm]. phosphate transport, cytoplasm-ER membrane (reversible), no gene assigned.
- CMP [endoplasmic reticulum membrane] => CMP [cytoplasm]. CMP transport, cytoplasm-ER membrane (reversible), no gene assigned.
- ATP [endoplasmic reticulum membrane] => ATP [cytoplasm]. ATP transport, cytoplasm-ER membrane (reversible), no gene assigned.
- AMP [endoplasmic reticulum membrane] => AMP [cytoplasm]. AMP transport, cytoplasm-ER membrane (reversible), no gene assigned.
- NADPH [lipid particle] => NADPH [cytoplasm]. NADPH transport, cytoplasm-lipid particle (reversible), no gene assigned.
- ATP [lipid particle] => ATP [cytoplasm]. ATP transport, cytoplasm-lipid particle (reversible), no gene assigned.
- AMP [lipid particle] => AMP [cytoplasm]. AMP transport, cytoplasm-lipid particle (reversible), no gene assigned.
- diphosphate [lipid particle] => diphosphate [cytoplasm]. diphosphate transport, cytoplasm-lipid particle (reversible), no gene assigned.
- H2O [lipid particle] => H2O [cytoplasm]. H2O transport, cytoplasm-lipid particle (reversible), no gene assigned.
- ATP [cell envelope] => ATP [cytoplasm]. ATP transport, cytoplasm-cell envelope (reversible), no gene assigned.
- ADP [cell envelope] => ADP [cytoplasm]. ADP transport, cytoplasm-cell envelope (reversible), no gene assigned.
- H+ [cell envelope] => H+ [cytoplasm]. H+ transport, cytoplasm-cell envelope (reversible), no gene assigned.
- H2O [cell envelope] => H2O [cytoplasm]. H2O transport, cytoplasm-cell envelope (reversible), encoded by A0A0A8L2P6_9SACH.
- phosphate [cell envelope] => phosphate [cytoplasm]. phosphate transport, cytoplasm-cell envelope (reversible), encoded by A0A0A8L2Y2_9SACH or A0A0A8L1S9_9SACH or A0A0A8L9K6_9SACH.
- H2O [vacuolar membrane] => H2O [cytoplasm]. H2O transport, cytoplasm-vacuolar membrane (reversible), no gene assigned.
- phosphate [vacuolar membrane] => phosphate [cytoplasm]. phosphate transport, cytoplasm-vacuolar membrane (reversible), encoded by A0A0A8L1S9_9SACH or A0A0A8L9K6_9SACH.
- H+ [vacuolar membrane] => H+ [cytoplasm]. H+ transport, cytoplasm-vacuolar membrane (reversible), no gene assigned.
- ATP [vacuolar membrane] => ATP [cytoplasm]. ATP transport, cytoplasm-vacuolar membrane (reversible), no gene assigned.
- ADP [vacuolar membrane] => ADP [cytoplasm]. ADP transport, cytoplasm-vacuolar membrane (reversible), no gene assigned.
- CO2 [vacuolar membrane] => CO2 [cytoplasm]. carbon dioxide transport, cytoplasm-vacuolar membrane (reversible), no gene assigned.
- H2O [Golgi membrane] => H2O [cytoplasm]. H2O transport, cytoplasm-Golgi membrane (reversible), no gene assigned.